One subsystem of 2702.466 (emmamglass/bacterialvaginosis_interactions), a genome-scale metabolic model of Gardnerella vaginalis: 15 reactions and 15 genes.
The model file names no subsystems; reactions are grouped by the subsystem or pathway that their identifiers have in BiGG, VMH, KEGG or MetaCyc, so a group may be only a fragment of its pathway.
Gene identifiers with a prefix, such as gvg:HMPREF0421_20456, appear to be sequence matches in KEGG and can belong to other species.

- L-Serine <-> Dehydroalanine + H2O in the cytosol. L-Serine hydro-lyase (deaminating) (EC 4.3.1.17), encoded by gvg:HMPREF0421_20456.
- 3-Mercaptolactate + NAD <-> Mercaptopyruvate + NADH + H+ in the cytosol. 3-Mercaptolactate:NAD+ oxidoreductase (EC 1.1.1.27), encoded by gva:HMPREF0424_0663 or gvg:HMPREF0421_20527.
- L-Glutamate + Mercaptopyruvate <-> L-Cysteine + 2-Oxoglutarate in the cytosol. CGT (EC 2.6.1.1, 2.6.1.3), encoded by gvg:HMPREF0421_20325.
- L-Cysteate + 2-Oxoglutarate <-> 3-Sulfopyruvate + L-Glutamate in the cytosol. L-Cysteate:2-oxoglutarate aminotransferase (EC 2.6.1.1), encoded by gvg:HMPREF0421_20325.
- 3-Sulfinoalanine + 2-Oxoglutarate <-> 3-Sulfinopyruvate + L-Glutamate in the cytosol. 3-Sulfino-L-Alanine:2-Oxoglutarate Aminotransferase (EC 2.6.1.1), encoded by gvg:HMPREF0421_20325.
- Acetyl-CoA + L-Serine <-> O-Acetyl-L-serine + CoA in the cytosol. Serine Acetyltransferase (EC 2.3.1.30), encoded by mpl:Mpal_1220.
- H2S + O-Acetyl-L-serine -> Acetate + L-Cysteine in the cytosol. Cysteine Synthase (EC 2.5.1.47, 2.5.1.65), encoded by pfla:Pflav_073950.
- 5-Methylthioadenosine + H2O <-> 5-Methylthio-D-ribose + Adenine in the cytosol. 5'-methylthioadenosine nucleosidase (EC 3.2.2.16, 3.2.2.9), encoded by gvg:HMPREF0421_20379 or gvh:HMPREF9231_1204.
- H2O + S-Adenosyl-homocysteine <-> S-Ribosylhomocysteine + Adenine in the cytosol. S-Adenosyl-L-homocysteine homocysteinylribohydrolase (EC 3.2.2.9), encoded by gvg:HMPREF0421_20379 or gvh:HMPREF9231_1204.
- S-Ribosylhomocysteine -> N-(3-Oxododecanoyl)homoserine lactone + Homocysteine in the cytosol. S-(5-deoxy-D-ribos-5-yl)-L-homocysteine homocysteine-lyase[(4S)-4,5-dihydroxypentan-2,3-dione-forming] (EC 4.4.1.21), encoded by gvg:HMPREF0421_20913.
- Homocysteine + 5-Methyltetrahydrofolate <-> L-Methionine + Tetrahydrofolate in the cytosol. 5-Methyltetrahydrofolate:L-homocysteine S-methyltransferase (EC 2.1.1.13), encoded by daa:AKL17_2636.
- H2O + ATP + L-Methionine -> Phosphate + PPi + S-Adenosyl-L-methionine + H+ in the cytosol. Methionine Adenosyltransferase (EC 2.5.1.6), encoded by gvh:HMPREF9231_0802.
- DNA cytosine + S-Adenosyl-L-methionine <-> DNA 5-methylcytosine + S-Adenosyl-homocysteine + H+ in the cytosol. DNA (cytosine-5-)-methyltransferase (EC 2.1.1.37), encoded by ank:AnaeK_3948 or bka:AH68_09960.
- H2O + S-Adenosyl-homocysteine <-> Homocysteine + Adenosine in the cytosol. ADENOSYLHOMOCYSTEINASE-RXN (EC 3.3.1.1), encoded by gvg:HMPREF0421_20382.
- Homocysteine + 5-Methyltetrahydropteroyltri-L-glutamate -> L-Methionine + Tetrahydropteroyltri-L-glutamate in the cytosol. 5-Methyltetrahydropteroyltriglutamate---Homocysteine S-Methyltransferase (EC 2.1.1.14), encoded by gvh:HMPREF9231_0819.

Genes: gvg:HMPREF0421_20456, gva:HMPREF0424_0663, gvg:HMPREF0421_20527, gvg:HMPREF0421_20325, mpl:Mpal_1220, daa:AKL17_2636, ank:AnaeK_3948, bka:AH68_09960, pfla:Pflav_073950, gvg:HMPREF0421_20379, gvh:HMPREF9231_1204, gvh:HMPREF9231_0802, gvg:HMPREF0421_20913, gvg:HMPREF0421_20382, gvh:HMPREF9231_0819

Subsystem: Cysteine and methionine metabolism